A KEGG organism pathway
Organism: Aquimarina sp. ERC-38 (Prokaryotes > Bacteria > Bacteroidota > Aquimarina)
The steps and any description are KEGG's general ones. This genome's genes are matched to them by orthology.

Reaction sequence 1 (genes listed for only part of it)
(1) Sulfate => Adenylyl sulfate. ATP + Sulfate <=> Diphosphate + Adenylyl sulfate (R00529, EC 2.7.7.4). Catalysed by sulfate adenylyltransferase subunit 1: NBT05_00630; sulfate adenylyltransferase subunit 2: cysD (NBT05_00635).
(2) Adenylyl sulfate => 3'-Phosphoadenylyl sulfate. Reaction R00509. No gene is listed for this step.
(3) 3'-Phosphoadenylyl sulfate => Sulfite. Thioredoxin + 3'-Phosphoadenylyl sulfate <=> Thioredoxin disulfide + Sulfite + Adenosine 3',5'-bisphosphate (R02021, EC 1.8.4.8). Catalysed by phosphoadenosine phosphosulfate reductase: NBT05_00640.
(4) Sulfite => Hydrogen sulfide. Hydrogen sulfide + 6 Oxidized ferredoxin + 3 H2O <=> Sulfite + 6 Reduced ferredoxin + 6 H+ (R00859, EC 1.8.7.1). Catalysed by sulfite reductase (ferredoxin): NBT05_00625.

This pathway is Sulfur cycle - Aquimarina sp. ERC-38.
KEGG pathway aqe01320
Class: Pathway map

Sulfur is one of the six most common chemical elements CHNOPS that constitute living organisms. This map shows a biogeochemical cycle of sulfur compounds and how different microorganisms are responsible for chemical transformations under different environments including atmospheric, hydrospheric and lithospheric environments. Details of chemical reactions and responsible enzymes are shown in map00920 for Sulfur metabolism. Here chemical transformations are represented by KEGG modules, including sulfur reduction from elemental sulfur to hydrogen sulfide by sulfur-reducing bacteria and archaea, sulfide oxidation from hydrogen sulfide to elemental sulfur by sulfur-oxidizing phototrophs, sulfur oxidataion from thiosulfate to sulfate by sulfur-oxidizing chemotrophs, dissimilatory sulfate reduction by sulfate-reducing bacteria and archaea, and assimilatory sulfate reduction by both prokaryotes and eukaryotes excluding animals.
